One subsystem of Gut microbiome atlas model msp_0161, a genome-scale metabolic model of [Eubacterium] sp. CAG:248 (metagenomic species pangenome msp_0161): 13 reactions.
The model file names no subsystems; reactions are grouped by the subsystem or pathway that their identifiers have in BiGG, VMH, KEGG or MetaCyc, so a group may be only a fragment of its pathway.

reaction | equation | compartment | EC | gene rule | PMID
2-Acetolactate pyruvate-lyase (carboxylating) | 2 Pyruvate + H+ → CO2 + ALCTT | cytosol | 2.2.1.6, 4.1.3.18 | - | -
2,3-Dihydroxy-3-methylbutanoate:NADP+ oxidoreductase (isomerizing) | NADPH + H+ + ALCTT → NADP + 2,3-Dihydroxy-isovalerate | cytosol | 1.1.1.86 | - | -
2,3-Dihydroxy-3-methylbutanoate hydro-lyase | 2,3-Dihydroxy-isovalerate → H2O + 3-Methyl-2-oxobutanoate | cytosol | 4.2.1.9 | - | -
5,10-Methylenetetrahydrofolate:3-methyl-2-oxobutanoate | H2O + 3-Methyl-2-oxobutanoate + 5-10-Methylenetetrahydrofolate ⇌ Tetrahydrofolate + 2-Dehydropantoate | cytosol | 2.1.2.11 | - | -
(R)-Pantoate:NADP+ 2-oxidoreductase | NADPH + H+ + 2-Dehydropantoate → NADP + Pantoate | cytosol | 1.1.1.169 | - | -
ATP:pantothenate 4'-phosphotransferase | ATP + Pantetheine → ADP + Phosphopantetheine | cytosol | 2.7.1.33, 2.7.1.34 | - | -
ATP:pantetheine-4'-phosphate adenylyltransferase | ATP + Phosphopantetheine ⇌ PPi + Dephospho-CoA | cytosol | 2.7.7.3 | - | -
ATP:dephospho-CoA 3'-phosphotransferase | ATP + Dephospho-CoA → ADP + CoA | cytosol | 2.7.1.24 | - | -
ATP:pantothenate 4'-phosphotransferase | ATP + N-Pantothenoylcysteine ⇌ ADP + (R)-4'-Phosphopantothenoyl-L-cysteine | cytosol | 2.7.1.33 | - | -
N-[(R)-4'-Phosphopantothenoyl]-L-cysteine carboxy-lyase | H+ + (R)-4'-Phosphopantothenoyl-L-cysteine → CO2 + Phosphopantetheine | cytosol | 4.1.1.36 | - | -
CoA:apo-[acyl-carrier-protein] pantetheinephosphotransferase | CoA + apo-ACP → Adenosine 3-5-bisphosphate + ACP | cytosol | 2.7.8.7 | - | -
ATP:pantothenate 4'-phosphotransferase | ATP + PAN → ADP + 4-phosphopantothenate | cytosol | 2.7.1.33 | - | -
phosphopantothenate-cysteine ligase | CTP + L-Cysteine + 4-phosphopantothenate → PPi + CMP + (R)-4'-Phosphopantothenoyl-L-cysteine | cytosol | 6.3.2.5 | - | -

Subsystem: Pantothenate and CoA biosynthesis